Folate biosynthesis in Bacillus pseudofirmus (strain OF4)
Subsystem of Path2Models BMID000000141890, a genome-scale metabolic model of Bacillus pseudofirmus (strain OF4). It holds 25 reactions and 28 genes.
The model assigns no subsystems; reactions are grouped by the KEGG pathway of their KEGG reaction, so a group may be only a fragment of its pathway. Arrows are two-way because the pipeline did not curate directions.

reaction | equation | compartment | EC | gene rule | PMID
MNXR14999_i: dihydrofolate:NAD+ oxidoreductase | H(+) + NADH(2-) + folate <=> dihydrofolate(2-) + NAD(+) | intracellular | 1.5.1.3 | BpOF4_05000 | -
MNXR14705_i: 5,6,7,8-tetrahydrofolate:NAD+ oxidoreductase | H(+) + NADH(2-) + dihydrofolate(2-) <=> (6S)-5,6,7,8-tetrahydrofolate + NAD(+) | intracellular | 1.5.1.3 | BpOF4_05000 | -
MNXR14706_i: 5,6,7,8-tetrahydrofolate:NAD+ oxidoreductase | 2 H(+) + 2 NADH(2-) + folate <=> (6S)-5,6,7,8-tetrahydrofolate + 2 NAD(+) | intracellular | 1.5.1.3 | BpOF4_05000 | -
MNXR1561_i: 5,6,7,8-tetrahydrofolate:NADP+ oxidoreductase | H(+) + dihydrofolate(2-) + NADPH <=> NADP(+) + (6S)-5,6,7,8-tetrahydrofolate | intracellular | 1.5.1.3 | BpOF4_05000 or MetaCyc_GJI9_3428_MONOMER | -
MNXR2269_i: dihydrofolate:NADP+ oxidoreductase | H(+) + NADPH + folate <=> dihydrofolate(2-) + NADP(+) | intracellular | 1.5.1.3 | BpOF4_05000 | -
MNXR32670_i: 7,8-dihydropteroate:L-glutamate ligase (ADP-forming) | H(+) + dihydrofolate(2-) + ADP + phosphate <=> ATP + L-glutamate + 7,8-dihydropteroate | intracellular | 6.3.2.12, 6.3.2.17 | BpOF4_02890 or MetaCyc_GJI9_3006_MONOMER | -
MNXR55231_i: 2-amino-4-hydroxy-6-hydroxymethyl-7,8-dihydropteridine-diphosphate:4-aminobenzoate 2-amino-4-hydroxydihydropteridine-6-methenyltransferase | 2-Amino-4-hydroxy-6-hydroxymethyl-7,8-dihydropteridine diphosphate + 4-aminobenzoate <=> diphosphate(3-) + 7,8-dihydropteroate | intracellular | 2.5.1.15 | BpOF4_08360 or MetaCyc_GJI9_90_MONOMER | -
MNXR1587_i: 2-amino-4-hydroxy-6-hydroxymethyl-7,8-dihydropteridine:4-aminobenzoate 2-amino-4-hydroxydihydropteridine-6-methenyltransferase | H2O + 7,8-dihydropteroate <=> 4-aminobenzoate + 2-amino-6-(hydroxymethyl)-7,8-dihydropteridin-4-ol | intracellular | 2.5.1.15 | BpOF4_08360 | -
MNXR55638_i: ATP:2-amino-4-hydroxy-6-hydroxymethyl-7,8-dihydropteridine 6'-pyrophosphotransferase | H(+) + 2-Amino-4-hydroxy-6-hydroxymethyl-7,8-dihydropteridine diphosphate + AMP <=> ATP + 2-amino-6-(hydroxymethyl)-7,8-dihydropteridin-4-ol | intracellular | 2.7.6.3 | BpOF4_08370 or MetaCyc_GJI9_92_MONOMER | -
MNXR1567_i: 2-amino-4-hydroxy-6-(D-erythro-1,2,3-trihydroxypropyl)-7,8-dihydropteridine glycolaldehyde-lyase | 7,8-dihydroneopterin <=> glycolaldehyde + 2-amino-6-(hydroxymethyl)-7,8-dihydropteridin-4-ol | intracellular | 4.1.2.25 | BpOF4_08365 or MetaCyc_GJI9_91_MONOMER | -
MNXR467_i: 4-amino-4-deoxychorismate pyruvate-lyase | H(+) + pyruvate + 4-aminobenzoate <=> 4-amino-4-deoxychorismate(1-) | intracellular | 4.1.3.38 | BpOF4_08355 or MetaCyc_GJI9_846_MONOMER or MetaCyc_GJI9_89_MONOMER | -
MNXR30623_i: chorismate:L-glutamine aminotransferase | chorismate(2-) + L-glutamine zwitterion <=> 4-amino-4-deoxychorismate(1-) + L-glutamate | intracellular | 2.6.1.85 | BpOF4_08345 or BpOF4_08350 or MetaCyc_GJI9_16_MONOMER or MetaCyc_GJI9_87_MONOMER | -
MNXR36005_i: Tetrahydrofolyl-[Glu](n):L-glutamate gamma-ligase (ADP-forming) | Tetrahydrofolyl-[Glu](n) + ATP + L-glutamate <=> Tetrahydrofolyl-[Glu](n) + ADP + phosphate | intracellular | 6.3.2.17 | BpOF4_02890 | -
MNXR55940_i: Tetrahydrofolate:L-glutamate gamma-ligase (ADP-forming) | ATP + (6S)-5,6,7,8-tetrahydrofolate + L-glutamate <=> a tetrahydrofolate-glutamate + ADP + phosphate | intracellular | 6.3.2.17 | BpOF4_02890 | -
MNXR61132_i: GTP 8,9-lyase (cyclic pyranopterin monophosphate-forming) | H2O + GTP <=> diphosphate(3-) + cyclic pyranopterin monophosphate hydrate | intracellular | 4.1.99.18 | BpOF4_00485 or BpOF4_02790 | -
MNXR61133_i: R09395 | cyclic pyranopterin monophosphate hydrate + 2 a sulfur acceptor <=> Molybdopterin | intracellular | - | BpOF4_02765 or BpOF4_02770 | -
MNXR1717_i: R04638 | H2O + 7,8-dihydroneopterin 3'-triphosphate(4-) <=> H(+) + diphosphate(3-) + 7,8-dihydroneopterin 3'-phosphate(2-) | intracellular | 3.6.1.-, 3.6.1.n4 | - | -
MNXR1716_i: R04621 | phosphate + 7,8-dihydroneopterin <=> 7,8-dihydroneopterin 3'-phosphate(2-) + H2O | intracellular | 3.6.1.- | - | -
MNXR14707_i: 5,6,7,8-tetrahydrofolate:NADP+ oxidoreductase | 2 H(+) + 2 NADPH + folate <=> 2 NADP(+) + (6S)-5,6,7,8-tetrahydrofolate | intracellular | 1.5.1.3 | BpOF4_05000 | -
MNXR8748_i: 7-aminomethyl-7-carbaguanine:NADP+ oxidoreductase | 3 H(+) + 7-cyano-7-deazaguanine + 2 NADPH <=> 7-ammoniomethyl-7-deazaguanine + 2 NADP(+) | intracellular | 1.7.1.13 | BpOF4_19000 or MetaCyc_GJI9_2260_MONOMER | -
MNXR19155_i: 7-carboxy-7-carbaguanine:ammonia ligase (ADP-forming) | H(+) + H2O + 7-cyano-7-deazaguanine + ADP + phosphate <=> NH4(+) + ATP + 7-carboxy-7-deazaguanine | intracellular | 6.3.4.20 | BpOF4_19015 | -
MNXR61298_i: 6-carboxy-5,6,7,8-tetrahydropterin ammonia-lyase | H(+) + 6-carboxy-5,6,7,8-tetrahydropterin <=> NH4(+) + 7-carboxy-7-deazaguanine | intracellular | 4.3.99.3 | BpOF4_19005 | -
MNXR603_i: 2-Amino-4-hydroxy-6-(erythro-1,2,3-trihydroxypropyl) dihydropteridine triphosphate phosphohydrolase (alkaline optimum) | 3 H2O + 7,8-dihydroneopterin 3'-triphosphate(4-) <=> 2 H(+) + 3 phosphate + 7,8-dihydroneopterin | intracellular | 3.1.3.1 | BpOF4_13130 | -
MNXR4511_i: 2-amino-4-hydroxy-6-(erythro-1,2,3-trihydroxypropyl) dihydropteridine triphosphate lyase | H(+) + triphosphate(4-) + 6-pyruvoyl-5,6,7,8-tetrahydropterin <=> H(+) + 7,8-dihydroneopterin 3'-triphosphate(4-) | intracellular | 4.2.3.12 | BpOF4_19010 or MetaCyc_GJI9_2262_MONOMER | -
MNXR19140_i: 7,8-dihydroneopterin 3'-triphosphate acetaldehyde-lyase (6-carboxy-5,6,7,8-tetrahydropterin and triphosphate-forming) | H(+) + H2O + 7,8-dihydroneopterin 3'-triphosphate(4-) <=> 2 H(+) + 6-carboxy-5,6,7,8-tetrahydropterin + triphosphate(4-) + acetaldehyde | intracellular | 4.1.2.50 | BpOF4_19010 | -